Path2Models BMID000000141861: Taurine and hypotaurine metabolism
Organism: Mycoplasma mobile (strain ATCC 43663 / 163K / NCTC 11711)
3 reactions and 6 genes.
The model assigns no subsystems; reactions are grouped by the KEGG pathway of their KEGG reaction, so a group may be only a fragment of its pathway. Arrows are two-way because the pipeline did not curate directions.

- H2O + L-alanine zwitterion + NAD(+) <-> H(+) + NADH(2-) + NH4(+) + pyruvate in the intracellular. L-Alanine:NAD+ oxidoreductase (deaminating) (EC 1.4.1.1), encoded by MMOB1000 or MetaCyc_GH6Y_102_MONOMER.
- CoA + acetyl phosphate(2-) <-> acetyl-CoA(4-) + phosphate in the intracellular. acetyl-CoA:phosphate acetyltransferase (EC 2.3.1.8), encoded by MMOB1680 or MetaCyc_GH6Y_175_MONOMER.
- acetyl phosphate(2-) + ADP <-> acetate + ATP in the intracellular. ATP:acetate phosphotransferase (EC 2.7.2.1, 2.7.2.15), encoded by MMOB1690 or MetaCyc_GH6Y_176_MONOMER.

Genes: MMOB1000, MetaCyc_GH6Y_102_MONOMER, MMOB1680, MetaCyc_GH6Y_175_MONOMER, MMOB1690, MetaCyc_GH6Y_176_MONOMER